Lysine biosynthesis in an organism or community that the file does not name
Subsystem of SRR9274678.asm1 (Gibbons-Lab/2021_microbiome_course_data), a genome-scale metabolic model of an organism or community that the file does not name. It holds 3 reactions and 3 genes.
The model file names no subsystems; reactions are grouped by the subsystem or pathway that their identifiers have in BiGG, VMH, KEGG or MetaCyc, so a group may be only a fragment of its pathway.

- L-Glutamate + N-Acetyl-L-2-amino-6-oxopimelate ⇌ 2-Oxoglutarate + N6-Acetyl-LL-2,6-diaminoheptanedioate in the cytosol. E N-acetyl-L,L-diaminopimelate aminotransferase (EC 2.6.1.-), encoded by k141_14_40.
- H2O + N6-Acetyl-LL-2,6-diaminoheptanedioate ⇌ LL-2,6-Diaminoheptanedioate + Acetate in the cytosol. N-acetyl-L,L-diaminopimelate deacetylase (EC 3.5.1.47), encoded by k141_37_147.
- 2,3-Dihydrodipicolinate + H+ + NADH → NAD+ + 2,3,4,5-Tetrahydrodipicolinate in the cytosol. Dihydrodipicolinate reductase (NADH) reversible (EC 1.3.1.26), encoded by k141_67_116.

Genes: k141_14_40, k141_37_147, k141_67_116